A KEGG organism pathway
Organism: Candidatus Profftella armatura (Diaphorina cf. continua) (Prokaryotes > Bacteria > Betaproteobacteria > Profftella)
Projected from a reference pathway through KEGG orthologs, so not all of it need apply to this organism.
Only part of this genome's gene assignments is listed here.

[Genes]
* ligA (PADco_1610): DNA ligase (NAD+) [K01972; EC 6.5.1.2]

Name of this pathway: Nucleotide excision repair - Candidatus Profftella armatura (Diaphorina cf. continua)
KEGG pathway parm03420
Class: Genetic Information Processing > Replication and repair
